One subsystem of Path2Models BMID000000142296, a genome-scale metabolic model of Streptococcus suis SS12: 2 reactions and 2 genes.
The model assigns no subsystems; reactions are grouped by the KEGG pathway of their KEGG reaction, so a group may be only a fragment of its pathway. Arrows are two-way because the pipeline did not curate directions.

reaction | equation | compartment | EC | gene rule | PMID
acetyl-CoA:acetoacetyl-CoA C-acetyltransferase (thioester-hydrolysing, carboxymethyl-forming) | H(+) + CoA + (3S)-3-hydroxy-3-methylglutaryl-CoA(5-) <-> acetoacetyl-CoA(4-) + H2O + acetyl-CoA(4-) | intracellular | 2.3.3.10, 4.1.3.5 | SSU12_1589 | -
Acetyl-CoA:acetyl-CoA C-acetyltransferase | CoA + acetoacetyl-CoA(4-) <-> 2 acetyl-CoA(4-) | intracellular | 2.3.1.16, 2.3.1.9 | SSU12_1588 | -

Subsystem: Synthesis and degradation of ketone bodies